Fatty acid degradation - Streptococcus agalactiae CNCTC 10/84
KEGG pathway sagn00071
Organism: Streptococcus agalactiae CNCTC 10/84 (Prokaryotes > Bacteria > Bacilli > Streptococcus)
The steps and any description are KEGG's general ones. This genome's genes are matched to them by orthology.
Class: Metabolism > Lipid metabolism

## Reactions
* 3-Oxohexanoyl-CoA <=> Butanoyl-CoA + Acetyl-CoA. Acetyl-CoA + Butanoyl-CoA <=> CoA + 3-Oxohexanoyl-CoA (R01177, EC 2.3.1.9). Catalysed by acetyl-CoA C-acetyltransferase: W903_0589.
* Acetoacetyl-CoA <=> Acetyl-CoA. 2 Acetyl-CoA <=> CoA + Acetoacetyl-CoA (R00238, EC 2.3.1.9). Catalysed by acetyl-CoA C-acetyltransferase: W903_0589.
* Primary alcohol <=> Aldehyde. Primary alcohol + NAD+ <=> Aldehyde + NADH + H+ (R00623, EC 1.1.1.1). Catalysed by acetaldehyde dehydrogenase / alcohol dehydrogenase: W903_0089; alcohol dehydrogenase, propanol-preferring: W903_0090.

## Modules complete in this genome
* beta-Oxidation, acyl-CoA synthesis (M00086)
